2011007.0 (lanl/friendlyNets): Tryptophan metabolism
Organism: Bacillus sp. FJAT-45037
6 reactions and 4 genes.
The model file names no subsystems; reactions are grouped by the subsystem or pathway that their identifiers have in BiGG, VMH, KEGG or MetaCyc, so a group may be only a fragment of its pathway.

1. 3-Hydroxy-L-kynurenine hydrolase (rxn01930_c0), EC 3.7.1.3
   3-Hydroxy-L-kynurenine + H2O => L-Alanine + 3-Hydroxyanthranilate + H+  (cytosol)
   Genes: WP_100371722.1

2. L-Kynurenine hydrolase (rxn00728_c0), EC 3.7.1.3
   L-Kynurenine + H2O <=> L-Alanine + H+ + Anthranilate  (cytosol)
   Genes: WP_100371722.1

3. Indole-3-acetamide amidohydrolase (rxn02222_c0), EC 3.5.1.4
   Indole-3-acetamide + H2O => Indoleacetate + NH3  (cytosol)
   Genes: WP_100374508.1

4. L-tryptophan:oxygen 2,3-oxidoreductase (decyclizing) (rxn00478_c0), EC 1.13.11.11, 1.13.11.52
   O2 + L-Tryptophan => N-Formylkynurenine  (cytosol)
   Genes: WP_100371720.1

5. N-Formyl-L-kynurenine amidohydrolase (rxn01437_c0), EC 3.5.1.9
   N-Formylkynurenine + H2O <=> Formate + H+ + L-Kynurenine  (cytosol)
   Genes: WP_100371721.1

6. rxn02989 (rxn02989_c0)
   2-Amino-3-carboxymuconate semialdehyde => H2O + Quinolinate  (cytosol)

Genes: WP_100371722.1, WP_100371721.1, WP_100374508.1, WP_100371720.1